One subsystem of AGORA2 Streptococcus pneumoniae gamPNI0373, a genome-scale metabolic model of Streptococcus pneumoniae gamPNI0373, version 2.01: 3 reactions and 2 genes.

- 2-phosphonatoglycolate(3-) + Water => glycolate + hydrogenphosphate in the cytosol. Phosphoglycolate Phosphatase (EC 3.1.3.18), encoded by HMPREF1038_RS00800.
- 2-Hydroxy-3-oxopropanoate + proton + Nicotinamide adenine dinucleotide - reduced => D-glycerate + Nicotinamide adenine dinucleotide in the cytosol. tartronate semialdehyde reductase irreversible, encoded by HMPREF1038_RS05545.
- 2-Hydroxy-3-oxopropanoate + proton + Nicotinamide adenine dinucleotide phosphate - reduced <=> D-glycerate + Nicotinamide adenine dinucleotide phosphate in the cytosol. tartronate semialdehyde reductase, NADP (EC 1.1.1.60), encoded by HMPREF1038_RS05545.

Genes: HMPREF1038_RS00800, HMPREF1038_RS05545

Subsystem: Glyoxylate and dicarboxylate metabolism